Polyketide sugar unit biosynthesis - Streptococcus dysgalactiae subsp. equisimilis 167
KEGG pathway sdq00523
Organism: Streptococcus dysgalactiae subsp. equisimilis 167 (Prokaryotes > Bacteria > Bacilli > Streptococcus)
Projected from a reference pathway through KEGG orthologs, so not all of it need apply to this organism.
Class: Metabolism > Metabolism of terpenoids and polyketides

dTDP-L-Rha biosynthesis, Glc-1P => dTDP-L-Rha (module M00793, complete in this genome):
1) D-Glucose 1-phosphate => dTDP-glucose. dTTP + D-Glucose 1-phosphate <=> Diphosphate + dTDP-glucose (R02328, EC 2.7.7.24). Catalysed by glucose-1-phosphate thymidylyltransferase: cpsFO (SDSE167_1396).
2) dTDP-glucose => dTDP-4-oxo-6-deoxy-D-glucose. dTDP-glucose <=> dTDP-4-oxo-6-deoxy-D-glucose + H2O (R06513, EC 4.2.1.46). Catalysed by dTDP-glucose 4,6-dehydratase: cpsFQ (SDSE167_1393).
3) dTDP-4-oxo-6-deoxy-D-glucose <=> dTDP-4-dehydro-beta-L-rhamnose (R06514, EC 5.1.3.13). Catalysed by dTDP-4-dehydrorhamnose 3,5-epimerase: cpsFP (SDSE167_1394), SDSE167_1395.
4) dTDP-4-dehydro-beta-L-rhamnose => dTDP-L-rhamnose. dTDP-L-rhamnose + NADP+ <=> dTDP-4-dehydro-beta-L-rhamnose + NADPH + H+ (R02777, EC 1.1.1.133). Catalysed by dTDP-4-dehydrorhamnose reductase: SDSE167_0813.

Compounds on the reference map, across all species:
D-Glucose 1-phosphate; dTDP-4-dehydro-beta-L-rhamnose; dTDP-glucose; dTDP-6-deoxy-beta-L-talose; dTDP-L-rhamnose; dTDP-4-amino-4,6-dideoxy-D-glucose; dTDP-D-glucuronate; dTDP-3,4-dioxo-2,6-dideoxy-D-glucose; dTDP-D-fucose; dTDP-4-dimethylamino-4,6-dideoxy-5-C-methyl-D-allose; dTDP-4-oxo-5-C-methyl-L-rhamnose; dTDP-4-amino-4,6-dideoxy-5-C-methyl-D-allose; dTDP-4-oxo-6-deoxy-D-glucose; dTDP-3-oxo-6-deoxy-D-glucose; dTDP-3-oxo-4,6-dideoxy-D-glucose; dTDP-3-amino-3,4,6-trideoxy-D-glucose; dTDP-D-desosamine; dTDP-6-deoxy-D-allose; dTDP-3-methyl-4-oxo-2,6-dideoxy-L-allose; dTDP-L-mycarose; Maltol; dTDP-L-megosamine; dTDP-L-olivose; dTDP-L-oleandrose; dTDP-4-oxo-2,6-dideoxy-D-glucose; dTDP-3-amino-3,6-dideoxy-D-glucose; dTDP-4-oxo-6-deoxy-D-allose; dTDP-4-oxo-2,6-dideoxy-L-mannose; dTDP-4-oxo-2,6-dideoxy-D-allose; dTDP-D-mycaminose; dTDP-3-amino-2,3,6-trideoxy-4-keto-D-glucose; dTDP-5-dimethyl-L-lyxose; dTDP-3-oxo-2,6-dideoxy-D-glucose; dTDP-2,6-dideoxy-D-kanosamine; dTDP-D-angolosamine; dTDP-4-oxo-2,3,6-trideoxy-D-glucose; dTDP-4-amino-2,3,4,6-tetradeoxy-D-glucose; dTDP-D-forosamine; dTDP-3-methyl-4-oxo-2,6-dideoxy-D-glucose; dTDP-3-amino-3,6-dideoxy-alpha-D-galactopyranose; dTDP-3-dimethylamino-3,6-dideoxy-alpha-D-galactopyranose; dTDP-3-dehydro-6-deoxy-alpha-D-galactopyranose; dTDP-3-acetamido-3,6-dideoxy-alpha-D-galactopyranose; dTDP-alpha-D-fucofuranose; dTDP-3-O-methyl-4-oxo-2,6-dideoxy-L-mannose; dTDP-3-N,N-dimethylamino-2,3,6-trideoxy-4-keto-D-glucose; dTDP-3-N,N-dimethylamino-4-oxo-2,3,6-trideoxy-L-allose; dTDP-4-hydroxyamino-4,6-dideoxy-alpha-D-glucose; dTDP-4-deoxy-4-thio-alpha-D-digitoxose; dTDP-3-O-methyl-beta-L-rhamnose; dTDP-4-oxo-alpha-D-xylose; dTDP-4-oxo-2-deoxy-alpha-D-pentos-2-ene; dTDP-4-oxo-2-deoxy-beta-L-xylose; dTDP-4-amino-2,4-dideoxy-beta-L-xylose; dTDP-4-methylamino-2,4-dideoxy-beta-L-xylose; dTDP-4-ethylamino-3-O-methyl-2,4-dideoxy-L-threo-pentopyranose; dTDP-3-methyl-4-oxo-alpha-D-ribopyranose; dTDP-madurosamine

Modules complete in this genome:
* dTDP-L-Rha biosynthesis, Glc-1P => dTDP-L-Rha (M00793)

Related pathways:
* Amino sugar and nucleotide sugar metabolism; Streptomycin biosynthesis
